Glycine, serine and threonine metabolism in an organism or community that the file does not name
Subsystem of model_spneumoniaeR6 (BioSystemsUM/biomeneco), a genome-scale metabolic model of an organism or community that the file does not name. It holds 11 reactions and 15 genes.

1. ATP+L-Aspartate=>ADP+4-Phospho-L-aspartate (R00480_C3_cytop), EC 2.7.2.4
   L-Aspartate + ATP → 4-Phospho-L-aspartate + ADP  (cytoplasmic)
   Genes: lysC [spr0374]

2. 4-Phospho-L-aspartate+NADPH+H+=>L-Aspartate4-semialdehyde+Orthophosphate+NADP+ (R02291_C3_cytop), EC 1.2.1.11
   H+ + 4-Phospho-L-aspartate + NADPH → NADP+ + L-Aspartate 4-semialdehyde + Orthophosphate  (cytoplasmic)
   Genes: asd [spr0918]

3. L-Aspartate4-semialdehyde+NADPH+H+=>L-Homoserine+NADP+ (R01775_C3_cytop), EC 1.1.1.3
   H+ + L-Aspartate 4-semialdehyde + NADPH → L-Homoserine + NADP+  (cytoplasmic)
   Genes: hom [spr1219]

4. ATP+L-Homoserine=>ADP+O-Phospho-L-homoserine (R01771_C3_cytop), EC 2.7.1.39
   L-Homoserine + ATP → O-Phospho-L-homoserine + ADP  (cytoplasmic)
   Genes: thrB [spr1218]

5. O-Phospho-L-homoserine+H2O=>L-Threonine+Orthophosphate (R01466_C3_cytop), EC 4.2.3.1
   H2O + O-Phospho-L-homoserine → Orthophosphate + L-Threonine  (cytoplasmic)
   Genes: thrC [spr1878]

6. L-Threonine=>2-Oxobutanoate+NH3 (R00996_C3_cytop), EC 4.3.1.19
   L-Threonine → NH3 + 2-Oxobutanoate  (cytoplasmic)
   Genes: ilvA [spr0406]

7. L-Aspartate4-semialdehyde+NADH+H+=>L-Homoserine+NAD+ (R01773_C3_cytop), EC 1.1.1.3
   NADH + H+ + L-Aspartate 4-semialdehyde → L-Homoserine + NAD+  (cytoplasmic)
   Genes: hom [spr1219]

8. 5,10-Methylenetetrahydrofolate+Glycine+H2O=>Tetrahydrofolate+L-Serine (R00945_C3_cytop), EC 2.1.2.1
   H2O + 5,10-Methylenetetrahydrofolate + Glycine → Tetrahydrofolate + L-Serine  (cytoplasmic)
   Genes: glyA [spr0928]

9. L-Serine=>Pyruvate+NH3 (R00220_C3_cytop), EC 4.3.1.17, 4.3.1.19
   L-Serine → NH3 + Pyruvate  (cytoplasmic)
   Genes: spr0404 or spr0410 or sdaB [spr0095] or sdaA [spr0094] or ilvA [spr0406]

10. L-Serine+Indoleglycerolphosphate=>L-Tryptophan+D-Glyceraldehyde3-phosphate+H2O (R02722_C3_cytop), EC 4.2.1.20
   Indoleglycerol phosphate + L-Serine → H2O + L-Tryptophan + D-Glyceraldehyde 3-phosphate  (cytoplasmic)
   Genes: (trpA [spr1631] and trpB [spr1632]) or trpB [spr1632]

11. 2-Phospho-D-glycerate<=>3-Phospho-D-glycerate (R01518_C3_cytop), EC 5.4.2.1
   2-Phospho-D-glycerate ⇌ 3-Phospho-D-glycerate  (cytoplasmic)
   Genes: gpmB [spr0219] or gpmB [spr0887] or gpmA [spr1499]

Genes: thrB, lysC, thrC, asd, glyA, hom, ilvA, spr0404, spr0410, sdaB, sdaA, gpmB, gpmA, trpA, trpB